# Arginine and proline metabolism - Helicobacter pylori B38
KEGG pathway hpb00330
Organism: Helicobacter pylori B38 (Prokaryotes > Bacteria > Campylobacterota > Helicobacter)
Projected from a reference pathway through KEGG orthologs, so not all of it need apply to this organism.
Only part of this genome's gene assignments is listed here.
Class: Metabolism > Amino acid metabolism

[Proline degradation, proline => glutamate (module M00970, complete in this genome)]
1. L-Proline => (S)-1-Pyrroline-5-carboxylate. L-Proline + Quinone <=> (S)-1-Pyrroline-5-carboxylate + Hydroquinone (R01253, EC 1.5.5.2). Catalysed by RHH-type transcriptional regulator, proline utilization regulon repressor / proline dehydrogenase / delta 1-pyrroline-5-carboxylate dehydrogenase: putA (HELPY_0049).
2. (S)-1-Pyrroline-5-carboxylate <=> L-Glutamate 5-semialdehyde. L-Glutamate 5-semialdehyde <=> (S)-1-Pyrroline-5-carboxylate + H2O (R03314). Non-enzymatic.
3. L-Glutamate 5-semialdehyde => L-Glutamate. L-Glutamate 5-semialdehyde + NADP+ + H2O <=> L-Glutamate + NADPH + H+ (R13148, EC 1.2.1.88). Catalysed by RHH-type transcriptional regulator, proline utilization regulon repressor / proline dehydrogenase / delta 1-pyrroline-5-carboxylate dehydrogenase: putA.

[Polyamine biosynthesis, arginine => agmatine => putrescine => spermidine (module M00133, partly present)]
1. L-Arginine => Agmatine. L-Arginine <=> Agmatine + CO2 (R00566, EC 4.1.1.19). Catalysed by arginine decarboxylase: speA (HELPY_1006).
2. Agmatine => Putrescine. Reaction R01157.
3. New starting compound: S-Adenosyl-L-methionine => S-Adenosylmethioninamine. Reaction R00178.
4. S-Adenosylmethioninamine + Putrescine => Spermidine. S-Adenosylmethioninamine + Putrescine <=> 5'-Methylthioadenosine + Spermidine (R01920, EC 2.5.1.16). Catalysed by spermidine synthase: speE (HELPY_0522).

[Further reactions]
- (S)-1-Pyrroline-5-carboxylate <=> L-Proline. L-Proline + NADP+ <=> (S)-1-Pyrroline-5-carboxylate + NADPH + H+ (R01251, EC 1.5.1.2). Catalysed by pyrroline-5-carboxylate reductase: proC (HELPY_1132).
- (S)-1-Pyrroline-5-carboxylate <=> L-Proline. L-Proline + NAD+ <=> (S)-1-Pyrroline-5-carboxylate + NADH + H+ (R01248, EC 1.5.1.2). Catalysed by pyrroline-5-carboxylate reductase: proC.
- L-Arginine => L-Ornithine. L-Arginine + H2O <=> L-Ornithine + Urea (R00551, EC 3.5.3.1). Catalysed by arginase: rocF (HELPY_1512).
- 4-Guanidinobutanamide => 4-Guanidinobutanoate. 4-Guanidinobutanamide + H2O <=> 4-Guanidinobutanoate + Ammonia (R03180, EC 3.5.1.4). Catalysed by amidase: amiE (HELPY_0300).
- N-Carbamoylputrescine => Putrescine. N-Carbamoylputrescine + H2O <=> Putrescine + CO2 + Ammonia (R01152, EC 3.5.1.53). Catalysed by N-carbamoylputrescine amidase: HELPY_0608.
- N1-[(S)-3-amino-3-carboxypropyl]agmatine => N1-(3-Aminopropyl)agmatine. N1-[(S)-3-amino-3-carboxypropyl]agmatine <=> N1-(3-Aminopropyl)agmatine + CO2 (R13284, EC 4.1.1.127). Catalysed by carboxyaminopropylagmatine decarboxylase: nspC (HELPY_0018).
- L-Glutamate 5-semialdehyde => L-Glutamate. L-Glutamate 5-semialdehyde + NAD+ + H2O <=> L-Glutamate + NADH + H+ (R00245, EC 1.2.1.88). Catalysed by RHH-type transcriptional regulator, proline utilization regulon repressor / proline dehydrogenase / delta 1-pyrroline-5-carboxylate dehydrogenase: putA.
- (S)-1-Pyrroline-5-carboxylate => L-Glutamate. (S)-1-Pyrroline-5-carboxylate + NAD+ + 2 H2O <=> L-Glutamate + NADH + H+ (R00707, EC 1.2.1.88). Catalysed by RHH-type transcriptional regulator, proline utilization regulon repressor / proline dehydrogenase / delta 1-pyrroline-5-carboxylate dehydrogenase: putA.
- L-1-Pyrroline-3-hydroxy-5-carboxylate => Hydroxyproline. Hydroxyproline + NAD+ <=> L-1-Pyrroline-3-hydroxy-5-carboxylate + NADH + H+ (R03291, EC 1.5.1.2). Catalysed by pyrroline-5-carboxylate reductase: proC.
- L-1-Pyrroline-3-hydroxy-5-carboxylate => Hydroxyproline. Hydroxyproline + NADP+ <=> L-1-Pyrroline-3-hydroxy-5-carboxylate + NADPH + H+ (R03293, EC 1.5.1.2). Catalysed by pyrroline-5-carboxylate reductase: proC.
- L-4-Hydroxyglutamate semialdehyde => L-erythro-4-Hydroxyglutamate. L-erythro-4-Hydroxyglutamate + NADH + H+ <=> L-4-Hydroxyglutamate semialdehyde + NAD+ + H2O (R05051, EC 1.2.1.88). Catalysed by RHH-type transcriptional regulator, proline utilization regulon repressor / proline dehydrogenase / delta 1-pyrroline-5-carboxylate dehydrogenase: putA.
- L-erythro-4-Hydroxyglutamate => (4R)-4-Hydroxy-2-oxoglutarate. L-erythro-4-Hydroxyglutamate + 2-Oxoglutarate <=> (4R)-4-Hydroxy-2-oxoglutarate + L-Glutamate (R05052, EC 2.6.1.1). Catalysed by aspartate aminotransferase: aspB (HELPY_0697).
- L-1-Pyrroline-3-hydroxy-5-carboxylate => L-erythro-4-Hydroxyglutamate. L-1-Pyrroline-3-hydroxy-5-carboxylate + NAD+ + 2 H2O <=> L-erythro-4-Hydroxyglutamate + NADH + H+ (R04444, EC 1.2.1.88). Catalysed by RHH-type transcriptional regulator, proline utilization regulon repressor / proline dehydrogenase / delta 1-pyrroline-5-carboxylate dehydrogenase: putA.
- L-1-Pyrroline-3-hydroxy-5-carboxylate => L-erythro-4-Hydroxyglutamate. L-1-Pyrroline-3-hydroxy-5-carboxylate + NADP+ + 2 H2O <=> L-erythro-4-Hydroxyglutamate + NADPH + H+ (R04445, EC 1.2.1.88). Catalysed by RHH-type transcriptional regulator, proline utilization regulon repressor / proline dehydrogenase / delta 1-pyrroline-5-carboxylate dehydrogenase: putA.

[Modules complete in this genome]
- Proline degradation, proline => glutamate (M00970)
